GFM_TBhypometabat3765_SEED_model (celawson87/reverseEcology): Reactions with no subsystem (part 2 of 2)
Organism: an organism or community that the file does not name
193 reactions and 161 genes.

93. CDP-diacylglycerol synthetase (n-C12:0) (rxn08306_c0), EC 2.7.7.41
   1,2-didodecanoyl-sn-glycerol 3-phosphate + CTP ⇌ PPi + CDP-1,2-didodecanoylglycerol  (cytosol_0)
   Genes: kb|g.250091.CDS.91

94. Phosphatidylglycerol synthase (n-C12:0) (rxn09108_c0), EC 2.7.8.5
   Glycerol-3-phosphate + CDP-1,2-didodecanoylglycerol ⇌ Phosphatidylglycerophosphate didodecanoyl + CMP  (cytosol_0)
   Genes: kb|g.250091.CDS.12 or kb|g.250091.CDS.528

95. FMN-dependent monooxygenase (taurine) (rxn05737_c0), EC 1.14.14.5
   Taurine + FMNH2 + O2 → H2O + Aminoacetaldehyde + Sulfite + FMN  (cytosol_0)
   Genes: kb|g.250091.CDS.1171

96. aldehyde dehydrogenase (aminoacetaldehyde, NAD) (rxn05735_c0)
   H2O + NAD + Aminoacetaldehyde → 2 H+ + NADH + Glycine  (cytosol_0)
   Genes: kb|g.250091.CDS.1331 or kb|g.250091.CDS.489 or kb|g.250091.CDS.766 or kb|g.250091.CDS.1172

97. 10-methyl-trans-dodec-2-enoyl-ACP:NAD+ oxidoreductase (A-specific) (rxn05436_c0), EC 1.3.1.0
   H+ + NADH + 10-methyl-trans-dodec-2-enoyl-ACP → 10-methyl-dodecanoyl-ACP + NAD  (cytosol_0)
   Genes: kb|g.250091.CDS.17

98. 10-methyl-dodecanoyl-ACP:malonyl-[acyl-carrier-protein] C-acyltransferase (decarboxylating) (rxn05375_c0), EC 2.3.1.0
   10-methyl-dodecanoyl-ACP + H+ + Malonyl-acyl-carrierprotein- → ACP + CO2 + 12-methyl-3-oxo-tetra-decanoyl-ACP  (cytosol_0)
   Genes: unknown gene and kb|g.250091.CDS.263

99. 12-methyl-3-oxo-tetra-decanoyl-ACP:NADP+ oxidoreductase (rxn05376_c0), EC 1.1.1.0
   H+ + 12-methyl-3-oxo-tetra-decanoyl-ACP + NADPH ⇌ 12-methyl-3-hydroxy-tetra-decanoyl-ACP + NADP  (cytosol_0)
   Genes: kb|g.250091.CDS.1167 or kb|g.250091.CDS.801 or kb|g.250091.CDS.589 or kb|g.250091.CDS.590 or kb|g.250091.CDS.265 or kb|g.250091.CDS.19 or kb|g.250091.CDS.542 or kb|g.250091.CDS.423 or kb|g.250091.CDS.1247 or kb|g.250091.CDS.1271 or kb|g.250091.CDS.593 or kb|g.250091.CDS.453 or kb|g.250091.CDS.865 or kb|g.250091.CDS.492 or kb|g.250091.CDS.645

100. Glycerophosphodiester phosphodiesterase (Glycerophosphoglycerol) (rxn08669_c0), EC 3.1.4.46
   H2O + Glycerophosphoglycerol → Glycerol-3-phosphate + Glycerol  (cytosol_0)
   Genes: kb|g.250091.CDS.625

101. Phosphatidylglycerol synthase (n-C16:0) (rxn09111_c0), EC 2.7.8.5
   Glycerol-3-phosphate + CDP-1,2-dihexadecanoylglycerol ⇌ Phosphatidylglycerophosphate dihexadecanoyl + CMP  (cytosol_0)
   Genes: kb|g.250091.CDS.12 or kb|g.250091.CDS.528

102. Phosphatidylglycerol synthase (n-C14:1) (rxn09110_c0), EC 2.7.8.5
   Glycerol-3-phosphate + CDP-1,2-ditetradec-7-enoylglycerol ⇌ Phosphatidylglycerophosphate ditetradec-7-enoyl + CMP  (cytosol_0)
   Genes: kb|g.250091.CDS.12 or kb|g.250091.CDS.528

103. Phosphatidylglycerol synthase (n-C16:1) (rxn09112_c0), EC 2.7.8.5
   Glycerol-3-phosphate + CDP-1,2-dihexadec-9-enoylglycerol ⇌ Phosphatidylglycerophosphate dihexadec-9-enoyl + CMP  (cytosol_0)
   Genes: kb|g.250091.CDS.12 or kb|g.250091.CDS.528

104. FMNH2-dependent monooxygenase (rxn08467_c0), EC 1.14.14.5
   Isethionate + FMNH2 + O2 → H2O + Sulfite + Glycolaldehyde + FMN  (cytosol_0)
   Genes: kb|g.250091.CDS.1171

105. palmitoyl-1-acylglycerol-3-phosphate O-acyltransferase (rxn10211_c0), EC 2.3.1.51
   Palmitoyl-CoA + 1-hexadecanoyl-sn-glycerol 3-phosphate → 1,2-dihexadecanoyl-sn-glycerol 3-phosphate + CoA  (cytosol_0)
   Genes: kb|g.250091.CDS.32

106. CDP-diacylglycerol synthetase (n-C16:0) (rxn08309_c0), EC 2.7.7.41
   1,2-dihexadecanoyl-sn-glycerol 3-phosphate + CTP ⇌ PPi + CDP-1,2-dihexadecanoylglycerol  (cytosol_0)
   Genes: kb|g.250091.CDS.91

107. isohexadecanoyl-lipoteichoic acid synthesis (n=24), linked, N-acetylglucosamine substituted (rxn10315_c0), EC 2.7.8.-
   Isohexadecanoyllipoteichoic acid (n=24), linked, unsubstituted + 24 UDP-N-acetylglucosamine ⇌ 24 UDP + Isohexadecanoyllipoteichoic acid (n=24), linked, N-acetyl-D-glucosamine  (cytosol_0)
   Genes: kb|g.250091.CDS.359

108. stearoyl-lipoteichoic acid synthesis (n=24), linked, N-acetylglucosamine substituted (rxn10309_c0), EC 2.7.8.-
   Stearoyllipoteichoic acid (n=24), linked, unsubstituted + 24 UDP-N-acetylglucosamine ⇌ 24 UDP + Stearoyllipoteichoic acid (n=24), linked, N-acetyl-D-glucosamine  (cytosol_0)
   Genes: kb|g.250091.CDS.359

109. FACOAL160(ISO) (rxn05250_c0), EC 6.2.1.3
   H+ + ATP + fa6 + CoA → AMP + PPi + fa6coa  (cytosol_0)
   Genes: kb|g.250091.CDS.800

110. 7-methyl-trans-oct-2-enoyl-ACP:NAD+ oxidoreductase (A-specific) (rxn05440_c0), EC 1.3.1.0
   7-methyl-trans-oct-2-enoyl-ACP + H+ + NADH → NAD + 7-methyl-octanoyl-ACP  (cytosol_0)
   Genes: kb|g.250091.CDS.17

111. 7-methyl-octanoyl-ACP:malonyl-[acyl-carrier-protein] C-acyltransferase (decarboxylating) (rxn05392_c0), EC 2.3.1.0
   H+ + Malonyl-acyl-carrierprotein- + 7-methyl-octanoyl-ACP → 9-methyl-3-oxo-decanoyl-ACP + ACP + CO2  (cytosol_0)
   Genes: unknown gene and kb|g.250091.CDS.263

112. 9-methyl-3-oxo-decanoyl-ACP:NADP+ oxidoreductase (rxn05393_c0), EC 1.1.1.0
   9-methyl-3-oxo-decanoyl-ACP + H+ + NADPH ⇌ NADP + 9-methyl-3-hydroxy-decanoyl-ACP  (cytosol_0)
   Genes: kb|g.250091.CDS.1167 or kb|g.250091.CDS.801 or kb|g.250091.CDS.589 or kb|g.250091.CDS.590 or kb|g.250091.CDS.265 or kb|g.250091.CDS.19 or kb|g.250091.CDS.542 or kb|g.250091.CDS.423 or kb|g.250091.CDS.1247 or kb|g.250091.CDS.1271 or kb|g.250091.CDS.593 or kb|g.250091.CDS.453 or kb|g.250091.CDS.865 or kb|g.250091.CDS.492 or kb|g.250091.CDS.645

113. 15-methyl-trans-hexa-dec-2-enoyl-ACP:NAD+ oxidoreductase (A-specific) (rxn05444_c0), EC 1.3.1.0
   H+ + NADH + 15-methyl-trans-hexa-dec-2-enoyl-ACP → NAD + 15-methyl-hexa-decanoyl-ACP  (cytosol_0)
   Genes: kb|g.250091.CDS.17

114. 4-methyl-trans-hex-2-enoyl-ACP:NAD+ oxidoreductase (A-specific) (rxn05433_c0), EC 1.3.1.0
   H+ + 4-methyl-trans-hex-2-enoyl-ACP + NADH → NAD + 4-methyl-hexanoyl-ACP  (cytosol_0)
   Genes: kb|g.250091.CDS.17

115. 4-methyl-hexanoyl-ACP:malonyl-[acyl-carrier-protein] C-acyltransferase (decarboxylating) (rxn05363_c0), EC 2.3.1.0
   H+ + Malonyl-acyl-carrierprotein- + 4-methyl-hexanoyl-ACP → ACP + CO2 + 6-methyl-3-oxo-octanoyl-ACP  (cytosol_0)
   Genes: unknown gene and kb|g.250091.CDS.263

116. 6-methyl-3-oxo-octanoyl-ACP:NADP+ oxidoreductase (rxn05364_c0), EC 1.1.1.0
   H+ + 6-methyl-3-oxo-octanoyl-ACP + NADPH ⇌ 6-methyl-3-hydroxy-octanoyl-ACP + NADP  (cytosol_0)
   Genes: kb|g.250091.CDS.1167 or kb|g.250091.CDS.801 or kb|g.250091.CDS.589 or kb|g.250091.CDS.590 or kb|g.250091.CDS.265 or kb|g.250091.CDS.19 or kb|g.250091.CDS.542 or kb|g.250091.CDS.423 or kb|g.250091.CDS.1247 or kb|g.250091.CDS.1271 or kb|g.250091.CDS.593 or kb|g.250091.CDS.453 or kb|g.250091.CDS.865 or kb|g.250091.CDS.492 or kb|g.250091.CDS.645

117. Sulfate adenyltransferase (rxn09240_c0), EC 2.7.7.4
   ATP + Sulfate + H2O + GTP ⇌ APS + Phosphate + PPi + GDP  (cytosol_0)
   Genes: kb|g.250091.CDS.1343 and kb|g.250091.CDS.1342

118. APSPTi (rxn05256_c0), EC 1.8.4.10
   APS + trdrd → trdox + AMP + Sulfite  (cytosol_0)
   Genes: kb|g.250091.CDS.377 and kb|g.250091.CDS.377

119. peptide-methionine:thioredoxin-disulfide S-oxidoreductase (rxn07438_c0), EC 1.8.4.12
   trdox + H2O + Peptide-L-methionine ⇌ Peptide-L-methionine (R)-S-oxide + trdrd  (cytosol_0)
   Genes: kb|g.250091.CDS.1151

120. hydrogen peroxide reductase (thioredoxin) (rxn09296_c0), EC 1.11.1.-
   trdrd + H2O2 → trdox + 2 H2O  (cytosol_0)
   Genes: kb|g.250091.CDS.981 or kb|g.250091.CDS.806

121. RNA transcription (rxn13784_c0)
   → RNA transcription  (cytosol_0)
   Genes: unknown gene and kb|g.250091.CDS.976 and (kb|g.250091.CDS.1128 or kb|g.250091.CDS.1000) and unknown gene and kb|g.250091.CDS.179 and unknown genes and kb|g.250091.CDS.1220 and kb|g.250091.CDS.145 and unknown genes and kb|g.250091.CDS.144 and kb|g.250091.CDS.86

122. 1-hexadecanoyl-sn-glycerol 3-phosphate O-acyltransferase (n-C16:0) (rxn08086_c0), EC 2.3.1.51
   1-hexadecanoyl-sn-glycerol 3-phosphate + Palmitoyl-ACP → ACP + 1,2-dihexadecanoyl-sn-glycerol 3-phosphate  (cytosol_0)
   Genes: kb|g.250091.CDS.32

123. 12-methyl-trans-tridec-2-enoyl-ACP:NAD+ oxidoreductase (A-specific) (rxn05449_c0), EC 1.3.1.0
   H+ + NADH + 12-methyl-trans-tridec-2-enoyl-ACP → 12-methyl-tridecanoyl-ACP + NAD  (cytosol_0)
   Genes: kb|g.250091.CDS.17

124. 12-methyl-tridecanoyl-ACP:malonyl-[acyl-carrier-protein] C-acyltransferase (decarboxylating) (rxn05429_c0), EC 2.3.1.0
   H+ + 12-methyl-tridecanoyl-ACP + Malonyl-acyl-carrierprotein- → ACP + CO2 + 14-methyl-3-oxo-pentadecanoyl-ACP  (cytosol_0)
   Genes: unknown gene and kb|g.250091.CDS.263

125. 14-methyl-3-oxo-pentadecanoyl-ACP:NADP+ oxidoreductase (rxn05430_c0), EC 1.1.1.0
   H+ + 14-methyl-3-oxo-pentadecanoyl-ACP + NADPH ⇌ NADP + 14-methyl-3-hydroxy-pentadecanoyl-ACP  (cytosol_0)
   Genes: kb|g.250091.CDS.1167 or kb|g.250091.CDS.801 or kb|g.250091.CDS.589 or kb|g.250091.CDS.590 or kb|g.250091.CDS.265 or kb|g.250091.CDS.19 or kb|g.250091.CDS.542 or kb|g.250091.CDS.423 or kb|g.250091.CDS.1247 or kb|g.250091.CDS.1271 or kb|g.250091.CDS.593 or kb|g.250091.CDS.453 or kb|g.250091.CDS.865 or kb|g.250091.CDS.492 or kb|g.250091.CDS.645

126. FACOAL170(ISO) (rxn05252_c0), EC 6.2.1.3
   H+ + ATP + CoA + fa11 → AMP + fa11coa + PPi  (cytosol_0)
   Genes: kb|g.250091.CDS.800

127. citrate hydro-lyase (rxn00973_c0), EC 4.2.1.3
   Citrate ⇌ Isocitrate  (cytosol_0)
   Genes: unknown genes and kb|g.250091.CDS.640

128. Biotin synthase (rxn08180_c0), EC 2.8.1.6
   Dethiobiotin + S-Adenosyl-L-methionine + S → 5'-Deoxyadenosine + H+ + L-Methionine + BIOT  (cytosol_0)
   Genes: kb|g.250091.CDS.948

129. 9-methyl-trans-dec-2-enoyl-ACP:NAD+ oxidoreductase (A-specific) (rxn05441_c0), EC 1.3.1.0
   H+ + NADH + 9-methyl-trans-dec-2-enoyl-ACP → 9-methyl-decanoyl-ACP + NAD  (cytosol_0)
   Genes: kb|g.250091.CDS.17

130. 9-methyl-decanoyl-ACP:malonyl-[acyl-carrier-protein] C-acyltransferase (decarboxylating) (rxn05396_c0), EC 2.3.1.0
   9-methyl-decanoyl-ACP + H+ + Malonyl-acyl-carrierprotein- → ACP + CO2 + 11-methyl-3-oxo-dodecanoyl-ACP  (cytosol_0)
   Genes: unknown gene and kb|g.250091.CDS.263

131. 11-methyl-3-oxo-dodecanoyl-ACP:NADP+ oxidoreductase (rxn05397_c0), EC 1.1.1.0
   H+ + 11-methyl-3-oxo-dodecanoyl-ACP + NADPH ⇌ 11-methyl-3-hydroxy-dodecanoyl-ACP + NADP  (cytosol_0)
   Genes: kb|g.250091.CDS.1167 or kb|g.250091.CDS.801 or kb|g.250091.CDS.589 or kb|g.250091.CDS.590 or kb|g.250091.CDS.265 or kb|g.250091.CDS.19 or kb|g.250091.CDS.542 or kb|g.250091.CDS.423 or kb|g.250091.CDS.1247 or kb|g.250091.CDS.1271 or kb|g.250091.CDS.593 or kb|g.250091.CDS.453 or kb|g.250091.CDS.865 or kb|g.250091.CDS.492 or kb|g.250091.CDS.645

132. L-Lactate dehydrogenase (ubiquinone) (rxn08792_c0), EC 1.1.2.3
   Ubiquinone-8 + L-Lactate → Ubiquinol-8 + Pyruvate  (cytosol_0)
   Genes: kb|g.250091.CDS.1105 or kb|g.250091.CDS.452

133. FMN-dependent monooxygenase (hexanesulfonate) (rxn10067_c0)
   FMNH2 + hexanesulfonate + O2 → hexanal + H2O + Sulfite + FMN  (cytosol_0)
   Genes: kb|g.250091.CDS.1171

134. 4-methyl-trans-pent-2-enoyl-ACP:NAD+ oxidoreductase (A-specific) (rxn05445_c0), EC 1.3.1.0
   H+ + NADH + 4-methyl-trans-pent-2-enoyl-ACP → NAD + 4-methyl-pentanoyl-ACP  (cytosol_0)
   Genes: kb|g.250091.CDS.17

135. 4-methyl-pentanoyl-ACP:malonyl-[acyl-carrier-protein] C-acyltransferase (decarboxylating) (rxn05413_c0), EC 2.3.1.0
   H+ + Malonyl-acyl-carrierprotein- + 4-methyl-pentanoyl-ACP → 6-methyl-3-oxo-heptanoyl-ACP + ACP + CO2  (cytosol_0)
   Genes: unknown gene and kb|g.250091.CDS.263

136. 6-methyl-3-oxo-heptanoyl-ACP:NADP+ oxidoreductase (rxn05414_c0), EC 1.1.1.0
   6-methyl-3-oxo-heptanoyl-ACP + H+ + NADPH ⇌ NADP + 6-methyl-3-hydroxy-heptanoyl-ACP  (cytosol_0)
   Genes: kb|g.250091.CDS.1167 or kb|g.250091.CDS.801 or kb|g.250091.CDS.589 or kb|g.250091.CDS.590 or kb|g.250091.CDS.265 or kb|g.250091.CDS.19 or kb|g.250091.CDS.542 or kb|g.250091.CDS.423 or kb|g.250091.CDS.1247 or kb|g.250091.CDS.1271 or kb|g.250091.CDS.593 or kb|g.250091.CDS.453 or kb|g.250091.CDS.865 or kb|g.250091.CDS.492 or kb|g.250091.CDS.645

137. FACOAL140(ISO) (rxn05247_c0), EC 6.2.1.3
   H+ + ATP + fa1 + CoA → AMP + PPi + fa1coa  (cytosol_0)
   Genes: kb|g.250091.CDS.800

138. 6-methyl-trans-hept-2-enoyl-ACP:NAD+ oxidoreductase (A-specific) (rxn05446_c0), EC 1.3.1.0
   H+ + 6-methyl-trans-hept-2-enoyl-ACP + NADH → NAD + 6-methyl-heptanoyl-ACP  (cytosol_0)
   Genes: kb|g.250091.CDS.17

139. 6-methyl-heptanoyl-ACP:malonyl-[acyl-carrier-protein] C-acyltransferase (decarboxylating) (rxn05417_c0), EC 2.3.1.0
   H+ + Malonyl-acyl-carrierprotein- + 6-methyl-heptanoyl-ACP → 8-methyl-3-oxo-nonanoyl-ACP + ACP + CO2  (cytosol_0)
   Genes: unknown gene and kb|g.250091.CDS.263

140. 8-methyl-3-oxo-nonanoyl-ACP:NADP+ oxidoreductase (rxn05418_c0), EC 1.1.1.0
   8-methyl-3-oxo-nonanoyl-ACP + H+ + NADPH ⇌ 8-methyl-3-hydroxy-nonanoyl-ACP + NADP  (cytosol_0)
   Genes: kb|g.250091.CDS.1167 or kb|g.250091.CDS.801 or kb|g.250091.CDS.589 or kb|g.250091.CDS.590 or kb|g.250091.CDS.265 or kb|g.250091.CDS.19 or kb|g.250091.CDS.542 or kb|g.250091.CDS.423 or kb|g.250091.CDS.1247 or kb|g.250091.CDS.1271 or kb|g.250091.CDS.593 or kb|g.250091.CDS.453 or kb|g.250091.CDS.865 or kb|g.250091.CDS.492 or kb|g.250091.CDS.645

141. 8-methyl-trans-dec-2-enoyl-ACP:NAD+ oxidoreductase (A-specific) (rxn05435_c0), EC 1.3.1.0
   8-methyl-trans-dec-2-enoyl-ACP + H+ + NADH → 8-methyl-decanoyl-ACP + NAD  (cytosol_0)
   Genes: kb|g.250091.CDS.17

142. 8-methyl-decanoyl-ACP:malonyl-[acyl-carrier-protein] C-acyltransferase (decarboxylating) (rxn05371_c0), EC 2.3.1.0
   8-methyl-decanoyl-ACP + H+ + Malonyl-acyl-carrierprotein- → ACP + CO2 + 10-methyl-3-oxo-dodecanoyl-ACP  (cytosol_0)
   Genes: unknown gene and kb|g.250091.CDS.263

143. 10-methyl-3-oxo-dodecanoyl-ACP:NADP+ oxidoreductase (rxn05372_c0), EC 1.1.1.0
   H+ + 10-methyl-3-oxo-dodecanoyl-ACP + NADPH ⇌ 10-methyl-3-hydroxy-dodecanoyl-ACP + NADP  (cytosol_0)
   Genes: kb|g.250091.CDS.1167 or kb|g.250091.CDS.801 or kb|g.250091.CDS.589 or kb|g.250091.CDS.590 or kb|g.250091.CDS.265 or kb|g.250091.CDS.19 or kb|g.250091.CDS.542 or kb|g.250091.CDS.423 or kb|g.250091.CDS.1247 or kb|g.250091.CDS.1271 or kb|g.250091.CDS.593 or kb|g.250091.CDS.453 or kb|g.250091.CDS.865 or kb|g.250091.CDS.492 or kb|g.250091.CDS.645

144. Acetyl-CoA:carbon-dioxide ligase (ADP-forming) (rxn06673_c0), EC 6.4.1.2
   Carboxybiotin-carboxyl-carrier protein + Acetyl-CoA → Holo-[carboxylase] + Malonyl-CoA  (cytosol_0)
   Genes: kb|g.250091.CDS.830 and kb|g.250091.CDS.830

145. MECDPDH (rxn05293_c0)
   H+ + 2-C-methyl-D-erythritol2-4-cyclodiphosphate + NADH → H2O + NAD + 1-Hydroxy-2-methyl-2-butenyl 4-diphosphate  (cytosol_0)
   Genes: kb|g.250091.CDS.88

146. guanylate kinase (GMP:dATP) (rxn09562_c0), EC 2.7.4.8
   GMP + dATP ⇌ dADP + GDP  (cytosol_0)
   Genes: kb|g.250091.CDS.212

147. FACOAL150(anteiso) (rxn05248_c0), EC 6.2.1.3
   H+ + ATP + fa4 + CoA → AMP + fa4coa + PPi  (cytosol_0)
   Genes: kb|g.250091.CDS.800

148. ATP:D-fructose 6-phosphotransferase (rxn00547_c0), EC 2.7.1.1
   ATP + D-Fructose ⇌ D-fructose-6-phosphate + ADP  (cytosol_0)
   Genes: kb|g.250091.CDS.474

149. D-Glucose-6-phosphate ketol-isomerase (rxn00558_c0), EC 5.3.1.9
   D-glucose-6-phosphate ⇌ D-fructose-6-phosphate  (cytosol_0)
   Genes: kb|g.250091.CDS.758

150. palmitoyl-lipoteichoic acid synthesis (n=24), linked, N-acetylglucosamine substituted (rxn10307_c0), EC 2.7.8.-
   Palmitoyllipoteichoic acid (n=24), linked, unsubstituted + 24 UDP-N-acetylglucosamine ⇌ 24 UDP + Palmitoyllipoteichoic acid (n=24), linked, N-acetyl-D-glucosamine  (cytosol_0)
   Genes: kb|g.250091.CDS.359

151. 1-hexadec-7-enoyl-sn-glycerol 3-phosphate O-acyltransferase (n-C16:1) (rxn08087_c0), EC 2.3.1.51
   Hexadecenoyl-ACP + 1-hexadec-9-enoyl-sn-glycerol 3-phosphate → ACP + 1,2-dihexadec-9-enoyl-sn-glycerol 3-phosphate  (cytosol_0)
   Genes: kb|g.250091.CDS.32

152. CDP-diacylglycerol synthetase (n-C16:1) (rxn08310_c0), EC 2.7.7.41
   1,2-dihexadec-9-enoyl-sn-glycerol 3-phosphate + CTP ⇌ PPi + CDP-1,2-dihexadec-9-enoylglycerol  (cytosol_0)
   Genes: kb|g.250091.CDS.91

153. adenylate kinase (Inorganic triphosphate) (rxn10052_c0), EC 2.7.4.3
   H+ + AMP + Triphosphate ⇌ PPi + ADP  (cytosol_0)
   Genes: kb|g.250091.CDS.173

154. isotetradecanoyl-lipoteichoic acid synthesis (n=24), linked, N-acetylglucosamine substituted (rxn10312_c0), EC 2.7.8.-
   Isotetradecanoyllipoteichoic acid (n=24), linked, unsubstituted + 24 UDP-N-acetylglucosamine ⇌ 24 UDP + Isotetradecanoyllipoteichoic acid (n=24), linked, N-acetyl-D-glucosamine  (cytosol_0)
   Genes: kb|g.250091.CDS.359

155. 1L-myo-Inositol-1-phosphate lyase (isomerizing) (rxn00609_c0), EC 5.5.1.4
   Inositol 1-phosphate ⇌ D-glucose-6-phosphate  (cytosol_0)
   Genes: kb|g.250091.CDS.975

156. FACOAL170(anteiso) (rxn05251_c0), EC 6.2.1.3
   H+ + ATP + fa12 + CoA → fa12coa + AMP + PPi  (cytosol_0)
   Genes: kb|g.250091.CDS.800

157. 5-methyl-trans-hex-2-enoyl-ACP:NAD+ oxidoreductase (A-specific) (rxn05439_c0), EC 1.3.1.0
   H+ + NADH + 5-methyl-trans-hex-2-enoyl-ACP → 5-methyl-hexanoyl-ACP + NAD  (cytosol_0)
   Genes: kb|g.250091.CDS.17

158. 5-methyl-hexanoyl-ACP:malonyl-[acyl-carrier-protein] C-acyltransferase (decarboxylating) (rxn05388_c0), EC 2.3.1.0
   H+ + 5-methyl-hexanoyl-ACP + Malonyl-acyl-carrierprotein- → ACP + CO2 + 7-methyl-3-oxo-octanoyl-ACP  (cytosol_0)
   Genes: unknown gene and kb|g.250091.CDS.263

159. 7-methyl-3-oxo-octanoyl-ACP:NADP+ oxidoreductase (rxn05389_c0), EC 1.1.1.0
   H+ + 7-methyl-3-oxo-octanoyl-ACP + NADPH ⇌ NADP + 7-methyl-3-hydroxy-octanoyl-ACP  (cytosol_0)
   Genes: kb|g.250091.CDS.1167 or kb|g.250091.CDS.801 or kb|g.250091.CDS.589 or kb|g.250091.CDS.590 or kb|g.250091.CDS.265 or kb|g.250091.CDS.19 or kb|g.250091.CDS.542 or kb|g.250091.CDS.423 or kb|g.250091.CDS.1247 or kb|g.250091.CDS.1271 or kb|g.250091.CDS.593 or kb|g.250091.CDS.453 or kb|g.250091.CDS.865 or kb|g.250091.CDS.492 or kb|g.250091.CDS.645

160. 1-octadecanoyl-sn-glycerol 3-phosphate O-acyltransferase (n-C18:0) (rxn08088_c0), EC 2.3.1.51
   Octadecanoyl-ACP + 1-octadecanoyl-sn-glycerol 3-phosphate → ACP + 1,2-dioctadecanoyl-sn-glycerol 3-phosphate  (cytosol_0)
   Genes: kb|g.250091.CDS.32

161. isoheptadecanoyl-lipoteichoic acid synthesis (n=24), linked, N-acetylglucosamine substituted (rxn10310_c0), EC 2.7.8.-
   Isoheptadecanoyllipoteichoic acid (n=24), linked, unsubstituted + 24 UDP-N-acetylglucosamine ⇌ Isoheptadecanoyllipoteichoic acid (n=24), linked, N-acetyl-D-glucosamine + 24 UDP  (cytosol_0)
   Genes: kb|g.250091.CDS.359

162. 11-methyl-trans-dodec-2-enoyl-ACP:NAD+ oxidoreductase (A-specific) (rxn05442_c0), EC 1.3.1.0
   H+ + NADH + 11-methyl-trans-dodec-2-enoyl-ACP → NAD + 11-methyl-dodecanoyl-ACP  (cytosol_0)
   Genes: kb|g.250091.CDS.17

163. 11-methyl-dodecanoyl-ACP:malonyl-[acyl-carrier-protein] C-acyltransferase (decarboxylating) (rxn05400_c0), EC 2.3.1.0
   H+ + Malonyl-acyl-carrierprotein- + 11-methyl-dodecanoyl-ACP → 13-methyl-3-oxo-tetra-decanoyl-ACP + ACP + CO2  (cytosol_0)
   Genes: unknown gene and kb|g.250091.CDS.263

164. 13-methyl-3-oxo-tetra-decanoyl-ACP:NADP+ oxidoreductase (rxn05401_c0), EC 1.1.1.0
   13-methyl-3-oxo-tetra-decanoyl-ACP + H+ + NADPH ⇌ NADP + 13-methyl-3-hydroxy-tetra-decanoyl-ACP  (cytosol_0)
   Genes: kb|g.250091.CDS.1167 or kb|g.250091.CDS.801 or kb|g.250091.CDS.589 or kb|g.250091.CDS.590 or kb|g.250091.CDS.265 or kb|g.250091.CDS.19 or kb|g.250091.CDS.542 or kb|g.250091.CDS.423 or kb|g.250091.CDS.1247 or kb|g.250091.CDS.1271 or kb|g.250091.CDS.593 or kb|g.250091.CDS.453 or kb|g.250091.CDS.865 or kb|g.250091.CDS.492 or kb|g.250091.CDS.645

165. Undecaprenyl-diphospho-N-acetylmuramoyl-(N-acetylglucosamine)- (rxn03406_c0), EC 6.3.1.2
   ATP + NH3 + Undecaprenyl-diphospho-N-acetylmuramoyl-(N-acetylglucosamine)-L-alanyl-D-glutamyl-L-lysyl-D-alanyl-D-alanine → H+ + Phosphate + Undecaprenyl-diphospho-N-acetylmuramoyl-(N-acetylglucosamine)-L-alanyl-D-glutaminyl-L-lysyl-D-alanyl-D-alanine + ADP  (cytosol_0)
   Genes: kb|g.250091.CDS.996

166. 3-Hydroxy-2-methylpropanoate:NAD+ oxidoreductase (rxn01480_c0), EC 1.1.1.35
   3-Hydroxyisobutyrate + NAD ⇌ H+ + 3-Oxo-2-methylpropanoate + NADH  (cytosol_0)
   Genes: kb|g.250091.CDS.834

167. 2-Methyl-3-oxopropanoate:NAD+ oxidoreductase (CoA-propanoylating) (rxn00671_c0), EC 1.2.1.27
   3-Oxo-2-methylpropanoate + NAD + CoA ⇌ Propionyl-CoA + CO2 + NADH  (cytosol_0)
   Genes: kb|g.250091.CDS.496

168. aminopeptidase (rxn12638_c0)
   gly-pro-L + H2O → H+ + L-Proline + Glycine  (cytosol_0)
   Genes: kb|g.250091.CDS.174

169. aminopeptidase (rxn12643_c0), EC 3.4.13.18
   H2O + Ala-Leu → L-Leucine + L-Alanine  (cytosol_0)
   Genes: kb|g.250091.CDS.174

170. 8-methyl-trans-non-2-enoyl-ACP:NAD+ oxidoreductase (A-specific) (rxn05447_c0), EC 1.3.1.0
   8-methyl-trans-non-2-enoyl-ACP + H+ + NADH → 8-methyl-nonanoyl-ACP + NAD  (cytosol_0)
   Genes: kb|g.250091.CDS.17

171. 8-methyl-nonanoyl-ACP:malonyl-[acyl-carrier-protein] C-acyltransferase (decarboxylating) (rxn05421_c0), EC 2.3.1.0
   8-methyl-nonanoyl-ACP + H+ + Malonyl-acyl-carrierprotein- → ACP + 10-methyl-3-oxo-undecanoyl-ACP + CO2  (cytosol_0)
   Genes: unknown gene and kb|g.250091.CDS.263

172. 10-methyl-3-oxo-undecanoyl-ACP:NADP+ oxidoreductase (rxn05422_c0), EC 1.1.1.0
   H+ + 10-methyl-3-oxo-undecanoyl-ACP + NADPH ⇌ NADP + 10-methyl-3-hydroxy-undecanoyl-ACP  (cytosol_0)
   Genes: kb|g.250091.CDS.1167 or kb|g.250091.CDS.801 or kb|g.250091.CDS.589 or kb|g.250091.CDS.590 or kb|g.250091.CDS.265 or kb|g.250091.CDS.19 or kb|g.250091.CDS.542 or kb|g.250091.CDS.423 or kb|g.250091.CDS.1247 or kb|g.250091.CDS.1271 or kb|g.250091.CDS.593 or kb|g.250091.CDS.453 or kb|g.250091.CDS.865 or kb|g.250091.CDS.492 or kb|g.250091.CDS.645

173. 14-methyl-trans-hexa-dec-2-enoyl-ACP:NAD+ oxidoreductase (A-specific) (rxn05438_c0), EC 1.3.1.0
   14-methyl-trans-hexa-dec-2-enoyl-ACP + H+ + NADH → 14-methyl-hexa-decanoyl-ACP + NAD  (cytosol_0)
   Genes: kb|g.250091.CDS.17

174. 1-tetradec-7-enoyl-sn-glycerol 3-phosphate O-acyltransferase (n-C14:1) (rxn08085_c0), EC 2.3.1.51
   Tetradecenoyl-ACP + 1-tetradec-7-enoyl-sn-glycerol 3-phosphate → ACP + 1,2-ditetradec-7-enoyl-sn-glycerol 3-phosphate  (cytosol_0)
   Genes: kb|g.250091.CDS.32

175. CDP-diacylglycerol synthetase (n-C14:1) (rxn08308_c0), EC 2.7.7.41
   1,2-ditetradec-7-enoyl-sn-glycerol 3-phosphate + CTP ⇌ PPi + CDP-1,2-ditetradec-7-enoylglycerol  (cytosol_0)
   Genes: kb|g.250091.CDS.91

176. fatty-acid--CoA ligase (octadecenoate) (rxn09448_c0), EC 6.2.1.3
   octadecenoate + H+ + ATP + CoA → AMP + Octadecenoyl-CoA + PPi  (cytosol_0)
   Genes: kb|g.250091.CDS.800

177. anteisopentadecanoyl-lipoteichoic acid synthesis (n=24), linked, N-acetylglucosamine substituted (rxn10314_c0), EC 2.7.8.-
   Anteisopentadecanoyllipoteichoic acid (n=24), linked, unsubstituted + 24 UDP-N-acetylglucosamine ⇌ 24 UDP + Anteisopentadecanoyllipoteichoic acid (n=24), linked, N-acetyl-D-glucosamine  (cytosol_0)
   Genes: kb|g.250091.CDS.359

178. fumarate reductase (rxn08528_c0), EC 1.3.99.1
   Fumarate + 2-Demethylmenaquinol 8 ⇌ Succinate + 2-Demethylmenaquinone 8  (cytosol_0)
   Genes: (kb|g.250091.CDS.840 and kb|g.250091.CDS.839) or kb|g.250091.CDS.839

179. fumarate reductase (rxn08527_c0), EC 1.3.99.1
   Fumarate + Menaquinol 8 ⇌ Succinate + Menaquinone 8  (cytosol_0)
   Genes: (kb|g.250091.CDS.840 and kb|g.250091.CDS.839) or kb|g.250091.CDS.839

180. L-Lactate dehydrogenase (menaquinone) (rxn08793_c0), EC 1.1.2.3
   L-Lactate + Menaquinone 8 → Pyruvate + Menaquinol 8  (cytosol_0)
   Genes: kb|g.250091.CDS.1105 or kb|g.250091.CDS.452

181. dihydroorotic acid (menaquinone-8) (rxn08336_c0), EC 1.3.3.1
   S-Dihydroorotate + Menaquinone 8 → Orotate + Menaquinol 8  (cytosol_0)
   Genes: unknown gene and kb|g.250091.CDS.209

182. 14-methyl-trans-pentadec-2-enoyl-ACP:NAD+ oxidoreductase (A-specific) (rxn05450_c0), EC 1.3.1.0
   14-methyl-trans-pentadec-2-enoyl-ACP + H+ + NADH → 14-methyl-pentadecanoyl-ACP + NAD  (cytosol_0)
   Genes: kb|g.250091.CDS.17

183. 2-oxoglutarate synthase (rev) (rxn05939_c0), EC 1.2.7.3
   H+ + Succinyl-CoA + CO2 + Reducedferredoxin ⇌ Oxidizedferredoxin + 2-Oxoglutarate + CoA  (cytosol_0)
   Genes: kb|g.250091.CDS.527 or (kb|g.250091.CDS.525 or kb|g.250091.CDS.526)

184. FMNH2-dependent monooxygenase (ethanesulfonate) (rxn08469_c0)
   FMNH2 + O2 + ethanesulfonate → H2O + Sulfite + FMN + Acetaldehyde  (cytosol_0)
   Genes: kb|g.250091.CDS.1171

185. 1-tetradecanoyl-sn-glycerol 3-phosphate O-acyltransferase (n-C14:0) (rxn08084_c0), EC 2.3.1.51
   1-tetradecanoyl-sn-glycerol 3-phosphate + Myristoyl-ACP → 1,2-ditetradecanoyl-sn-glycerol 3-phosphate + ACP  (cytosol_0)
   Genes: kb|g.250091.CDS.32

186. fatty-acid--CoA ligase (hexadecenoate), peroxisomal (rxn09450_c0), EC 6.2.1.3
   H+ + ATP + hexadecenoate + CoA → Hexadecenoyl-CoA + AMP + PPi  (cytosol_0)
   Genes: kb|g.250091.CDS.800

187. isopentadecanoyl-lipoteichoic acid synthesis (n=24), linked, N-acetylglucosamine substituted (rxn10313_c0), EC 2.7.8.-
   Isopentadecanoyllipoteichoic acid (n=24), linked, unsubstituted + 24 UDP-N-acetylglucosamine ⇌ Isopentadecanoyllipoteichoic acid (n=24), linked, N-acetyl-D-glucosamine + 24 UDP  (cytosol_0)
   Genes: kb|g.250091.CDS.359

188. Ferrocytochrome-c:oxygen oxidoreductase (rxn00058_c0), EC 1.9.3.1
   4 H+ + 4 Cytochrome c2+ + O2 ⇌ 2 H2O + 4 Cytochrome c3+  (cytosol_0)
   Genes: kb|g.250091.CDS.201 or kb|g.250091.CDS.1365

189. (S)-2-methylbutanoyl-CoA:oxygen 2,3-oxidoreductase (rxn02268_c0), EC 1.3.99.2
   2 2-Methylbutyryl-CoA + O2 → 2 H2O + 2 Tiglyl-CoA  (cytosol_0)
   Genes: kb|g.250091.CDS.1162 or kb|g.250091.CDS.467 or kb|g.250091.CDS.40 or kb|g.250091.CDS.1263 or kb|g.250091.CDS.1262 or kb|g.250091.CDS.952 or kb|g.250091.CDS.1304 or kb|g.250091.CDS.947 or kb|g.250091.CDS.1170 or kb|g.250091.CDS.907 or kb|g.250091.CDS.706 or kb|g.250091.CDS.1169 or kb|g.250091.CDS.808 or kb|g.250091.CDS.499 or kb|g.250091.CDS.1266 or kb|g.250091.CDS.1337 or kb|g.250091.CDS.1046 or kb|g.250091.CDS.513

190. FMNH2-dependent monooxygenase (butanesulfonate) (rxn08470_c0), EC 1.14.14.5
   FMNH2 + butanesulfonate + O2 → H2O + Sulfite + FMN + Butanal  (cytosol_0)
   Genes: kb|g.250091.CDS.1171

191. rxn04132 (rxn04132_c0)
   H2O + 5-Hydroxyisourate → CO2 + (R)-Allantoin  (cytosol_0)
   Genes: unknown gene

192. rxn04133 (rxn04133_c0)
   H2O + 5-Hydroxyisourate → Allantoin + CO2  (cytosol_0)
   Genes: unknown gene

193. EX H (EX_cpd00067_e0)
   H+ ⇌ H_b  (extracellular_0)